alpha-Linolenic acid metabolism in Fructilactobacillus fructivorans
Subsystem of Lactobacillus fructivorans DmCS_002 (Tjmoutinho/Lactobacillus), a genome-scale metabolic model of Fructilactobacillus fructivorans. It holds 3 reactions and 1 gene.
The model file names no subsystems; reactions are grouped by the subsystem or pathway that their identifiers have in BiGG, VMH, KEGG or MetaCyc, so a group may be only a fragment of its pathway.

- NAD + 3-Hydroxy-OPC8-CoA <-> NADH + H+ + 3-Oxo-OPC8-CoA in the cytosol. rxn07680 (EC 1.1.1.211, 1.1.1.35), encoded by 1614_._7_._peg_._825.
- NAD + 3-Hydroxy-OPC4-CoA <-> NADH + H+ + 3-Oxo-OPC4-CoA in the cytosol. rxn07688 (EC 1.1.1.211, 1.1.1.35), encoded by 1614_._7_._peg_._825.
- NAD + 3-Hydroxy-OPC6-CoA <-> NADH + H+ + 3-Oxo-OPC6-CoA in the cytosol. rxn07684 (EC 1.1.1.211, 1.1.1.35), encoded by 1614_._7_._peg_._825.